Microbial metabolism in diverse environments - Vibrio parahaemolyticus BB22OP (part 1 of 2)
KEGG pathway vpb01120
Organism: Vibrio parahaemolyticus BB22OP (Prokaryotes > Bacteria > other Gammaproteobacteria > Vibrio)
Genes are placed on KEGG's reference pathway by orthology. The organism may not use every step.
Class: Pathway map

[Pentose phosphate pathway (Pentose phosphate cycle) (module M00004, complete in this genome)]
1) beta-D-Glucose 6-phosphate <=> D-Glucono-1,5-lactone 6-phosphate. beta-D-Glucose 6-phosphate + NADP+ <=> D-Glucono-1,5-lactone 6-phosphate + NADPH + H+ (R02736, EC 1.1.1.363, 1.1.1.49). Catalysed by glucose-6-phosphate 1-dehydrogenase: VPBB_1570. Alternatively: beta-D-Glucose 6-phosphate + NAD+ <=> D-Glucono-1,5-lactone 6-phosphate + NADH + H+ (R10907, EC 1.1.1.363). Catalysed by glucose-6-phosphate 1-dehydrogenase: VPBB_1570.
2) D-Glucono-1,5-lactone 6-phosphate <=> 6-Phospho-D-gluconate. D-Glucono-1,5-lactone 6-phosphate + H2O <=> 6-Phospho-D-gluconate (R02035, EC 3.1.1.31). Catalysed by 6-phosphogluconolactonase: VPBB_1569.
3) 6-Phospho-D-gluconate <=> D-Ribulose 5-phosphate. 6-Phospho-D-gluconate + NADP+ <=> D-Ribulose 5-phosphate + CO2 + NADPH + H+ (R01528, EC 1.1.1.44). Catalysed by 6-phosphogluconate dehydrogenase: VPBB_1568. Alternatively: 6-Phospho-D-gluconate + NAD+ <=> D-Ribulose 5-phosphate + CO2 + NADH + H+ (R10221, EC 1.1.1.343). Catalysed by 6-phosphogluconate dehydrogenase: VPBB_1568.
4) D-Ribulose 5-phosphate <=> D-Xylulose 5-phosphate (R01529, EC 5.1.3.1). Catalysed by ribulose-phosphate 3-epimerase: VPBB_2599.
5) From the product of step 3: D-Ribulose 5-phosphate <=> D-Ribose 5-phosphate. D-Ribose 5-phosphate <=> D-Ribulose 5-phosphate (R01056, EC 5.3.1.6). Catalysed by ribose 5-phosphate isomerase A: VPBB_2412.
6) D-Ribose 5-phosphate + D-Xylulose 5-phosphate <=> Sedoheptulose 7-phosphate + D-Glyceraldehyde 3-phosphate. Sedoheptulose 7-phosphate + D-Glyceraldehyde 3-phosphate <=> D-Ribose 5-phosphate + D-Xylulose 5-phosphate (R01641, EC 2.2.1.1). Catalysed by transketolase: VPBB_2425, VPBB_A1082.
7) Sedoheptulose 7-phosphate + D-Glyceraldehyde 3-phosphate <=> D-Erythrose 4-phosphate + D-Fructose 6-phosphate (R08575, EC 2.2.1.2). Catalysed by transaldolase: VPBB_A1081.
8) D-Erythrose 4-phosphate + D-Xylulose 5-phosphate <=> D-Fructose 6-phosphate + D-Glyceraldehyde 3-phosphate. D-Fructose 6-phosphate + D-Glyceraldehyde 3-phosphate <=> D-Erythrose 4-phosphate + D-Xylulose 5-phosphate (R01067, EC 2.2.1.1). Catalysed by transketolase: VPBB_2425, VPBB_A1082.
9) D-Fructose 6-phosphate <=> alpha-D-Glucose 6-phosphate. alpha-D-Glucose 6-phosphate <=> D-Fructose 6-phosphate (R13199, EC 5.3.1.9). Catalysed by glucose-6-phosphate isomerase: VPBB_2589.
10) alpha-D-Glucose 6-phosphate <=> beta-D-Glucose 6-phosphate (R02739, EC 5.1.3.15, 5.3.1.9). Catalysed by glucose-6-phosphate 1-epimerase: VPBB_1978; glucose-6-phosphate isomerase: VPBB_2589.

[Methylcitrate cycle (module M00982, complete in this genome)]
1) Oxaloacetate + Propanoyl-CoA <=> 2-Methylcitrate. 2-Methylcitrate + CoA <=> Propanoyl-CoA + Oxaloacetate + H2O (R00931, EC 2.3.3.5). Catalysed by 2-methylcitrate synthase: VPBB_1507.
2) 2-Methylcitrate <=> 2-Methyl-trans-aconitate. 2-Methylcitrate <=> 2-Methyl-trans-aconitate + H2O (R11263, EC 4.2.1.117). Catalysed by 2-methylcitrate dehydratase (2-methyl-trans-aconitate forming): VPBB_1506.
3) 2-Methyl-trans-aconitate <=> (Z)-But-2-ene-1,2,3-tricarboxylate (R11264, EC 5.3.3.-). Catalysed by 2-methylaconitate isomerase: VPBB_1505.
4) (Z)-But-2-ene-1,2,3-tricarboxylate <=> (2S,3R)-3-Hydroxybutane-1,2,3-tricarboxylate. (2S,3R)-3-Hydroxybutane-1,2,3-tricarboxylate <=> (Z)-But-2-ene-1,2,3-tricarboxylate + H2O (R04425, EC 4.2.1.99). Catalysed by aconitate hydratase 2 / 2-methylisocitrate dehydratase: VPBB_2321.
5) (2S,3R)-3-Hydroxybutane-1,2,3-tricarboxylate <=> Succinate. (2S,3R)-3-Hydroxybutane-1,2,3-tricarboxylate <=> Pyruvate + Succinate (R00409, EC 4.1.3.30). Catalysed by isocitrate/methylisocitrate lyase: VPBB_0557; methylisocitrate lyase: VPBB_1508.
6) Succinate <=> Fumarate. Quinone + Succinate <=> Hydroquinone + Fumarate (R02164, EC 1.3.5.1). Catalysed by succinate dehydrogenase flavoprotein subunit: VPBB_0802; succinate dehydrogenase iron-sulfur subunit: VPBB_0803; succinate dehydrogenase cytochrome b subunit: VPBB_0800; succinate dehydrogenase membrane anchor subunit: VPBB_0801; succinate dehydrogenase flavoprotein subunit: VPBB_2690; succinate dehydrogenase iron-sulfur subunit: VPBB_2691; succinate dehydrogenase subunit C: VPBB_2692; succinate dehydrogenase subunit D: VPBB_2693.
7) Fumarate <=> (S)-Malate. (S)-Malate <=> Fumarate + H2O (R01082, EC 4.2.1.2). Catalysed by fumarate hydratase, class I: VPBB_1725; fumarate hydratase, class II: VPBB_2722.
8) (S)-Malate <=> Oxaloacetate. (S)-Malate + NAD+ <=> Oxaloacetate + NADH + H+ (R00342, EC 1.1.1.37). Catalysed by malate dehydrogenase: VPBB_0334.

[Ectoine biosynthesis, aspartate => ectoine (module M00033, complete in this genome)]
1) L-Aspartate <=> 4-Phospho-L-aspartate. ATP + L-Aspartate <=> ADP + 4-Phospho-L-aspartate (R00480, EC 2.7.2.4). Catalysed by aspartate kinase: VPBB_1578, VPBB_2371, VPBB_2536; bifunctional aspartokinase / homoserine dehydrogenase 1: VPBB_0472; bifunctional aspartokinase / homoserine dehydrogenase 2: VPBB_2621.
2) 4-Phospho-L-aspartate <=> L-Aspartate 4-semialdehyde. L-Aspartate 4-semialdehyde + Orthophosphate + NADP+ <=> 4-Phospho-L-aspartate + NADPH + H+ (R02291, EC 1.2.1.11). Catalysed by aspartate-semialdehyde dehydrogenase: VPBB_1959, VPBB_2011.
3) L-Aspartate 4-semialdehyde <=> L-2,4-Diaminobutanoate. L-Glutamate + L-Aspartate 4-semialdehyde <=> 2-Oxoglutarate + L-2,4-Diaminobutanoate (R06977, EC 2.6.1.76). Catalysed by diaminobutyrate-2-oxoglutarate transaminase: VPBB_1580, VPBB_1784.
4) L-2,4-Diaminobutanoate <=> N(gamma)-Acetyldiaminobutyrate. L-2,4-Diaminobutanoate + Acetyl-CoA <=> N(gamma)-Acetyldiaminobutyrate + CoA (R06978, EC 2.3.1.178). Catalysed by L-2,4-diaminobutyric acid acetyltransferase: VPBB_1581.
5) N(gamma)-Acetyldiaminobutyrate <=> Ectoine. N(gamma)-Acetyldiaminobutyrate <=> H2O + Ectoine (R06979, EC 4.2.1.108). Catalysed by L-ectoine synthase: VPBB_1579.

[Entner-Doudoroff pathway, glucose-6P => glyceraldehyde-3P + pyruvate (module M00008, complete in this genome)]
1) beta-D-Glucose 6-phosphate <=> D-Glucono-1,5-lactone 6-phosphate. Reaction R02736 (VPBB_1570), as in step 1 of module M00004.
2) D-Glucono-1,5-lactone 6-phosphate <=> 6-Phospho-D-gluconate. Reaction R02035 (VPBB_1569), as in step 2 of module M00004.
3) 6-Phospho-D-gluconate <=> 2-Dehydro-3-deoxy-6-phospho-D-gluconate. 6-Phospho-D-gluconate <=> 2-Dehydro-3-deoxy-6-phospho-D-gluconate + H2O (R02036, EC 4.2.1.12). Catalysed by phosphogluconate dehydratase: VPBB_0057.
4) 2-Dehydro-3-deoxy-6-phospho-D-gluconate <=> D-Glyceraldehyde 3-phosphate + Pyruvate (R05605, EC 4.1.2.14). Catalysed by 2-dehydro-3-deoxyphosphogluconate aldolase / (4S)-4-hydroxy-2-oxoglutarate aldolase: VPBB_0060, VPBB_A0076.

[Assimilatory sulfate reduction, sulfate => H2S (module M00176, complete in this genome)]
1) Sulfate <=> Adenylyl sulfate. ATP + Sulfate <=> Diphosphate + Adenylyl sulfate (R00529, EC 2.7.7.4). Catalysed by sulfate adenylyltransferase subunit 1: VPBB_0306; sulfate adenylyltransferase subunit 2: VPBB_0305.
2) Adenylyl sulfate <=> 3'-Phosphoadenylyl sulfate. ATP + Adenylyl sulfate <=> ADP + 3'-Phosphoadenylyl sulfate (R00509, EC 2.7.1.25). Catalysed by adenylylsulfate kinase: VPBB_0308.
3) 3'-Phosphoadenylyl sulfate <=> Sulfite. Thioredoxin + 3'-Phosphoadenylyl sulfate <=> Thioredoxin disulfide + Sulfite + Adenosine 3',5'-bisphosphate (R02021, EC 1.8.4.8). Catalysed by phosphoadenosine phosphosulfate reductase: VPBB_2539.
4) Sulfite <=> Hydrogen sulfide. Hydrogen sulfide + 3 NADP+ + 3 H2O <=> Sulfite + 3 NADPH + 3 H+ (R00858, EC 1.8.1.2). Catalysed by sulfite reductase (NADPH) flavoprotein alpha-component: VPBB_2541; sulfite reductase (NADPH) hemoprotein beta-component: VPBB_2540.

[Dissimilatory nitrate reduction, nitrate => ammonia (module M00530, complete in this genome)]
1) Nitrate => Nitrite. Nitrite + Acceptor + H2O <=> Nitrate + Reduced acceptor (R00798, EC 1.7.99.-). Catalysed by assimilatory nitrate reductase catalytic subunit: VPBB_A0969; nitrate reductase (cytochrome): VPBB_A1099; nitrate reductase (cytochrome), electron transfer subunit: VPBB_A1100. Alternatively: 2 Ferrocytochrome + Nitrate <=> 2 Ferricytochrome + Nitrite + H2O (R03071, EC 1.9.6.1). Catalysed by nitrate reductase (cytochrome): VPBB_A1099.
2) Nitrite <=> Ammonia. Ammonia + 3 NAD+ + 2 H2O <=> Nitrite + 3 NADH + 3 H+ (R00787, EC 1.7.1.15). Catalysed by nitrite reductase (NADH) large subunit: VPBB_A0899, VPBB_A0961; nitrite reductase (NADH) small subunit: VPBB_A0898, VPBB_A0960. Alternatively: Ammonia + 2 H2O + 6 Ferricytochrome c <=> Nitrite + 6 Ferrocytochrome c + 6 H+ (R05712, EC 1.7.2.2). Catalysed by nitrite reductase (cytochrome c-552): VPBB_1770.

[Phosphate acetyltransferase-acetate kinase pathway, acetyl-CoA => acetate (module M00579, complete in this genome)]
1) Acetyl-CoA <=> Acetyl phosphate. Acetyl-CoA + Orthophosphate <=> CoA + Acetyl phosphate (R00230, EC 2.3.1.8). Catalysed by phosphate acetyltransferase: VPBB_1919.
2) Acetyl phosphate <=> Acetate. ATP + Acetate <=> ADP + Acetyl phosphate (R00315, EC 2.7.2.1). Catalysed by acetate kinase: VPBB_1918, VPBB_A0558.

[Reductive pentose phosphate cycle (Calvin cycle) (module M00165, partly present)]
1) CO2 + D-Ribulose 1,5-bisphosphate <=> 3-Phospho-D-glycerate. Reaction R00024. No gene is listed for this step.
2) 3-Phospho-D-glycerate <=> 3-Phospho-D-glyceroyl phosphate. ATP + 3-Phospho-D-glycerate <=> ADP + 3-Phospho-D-glyceroyl phosphate (R01512, EC 2.7.2.3). Catalysed by phosphoglycerate kinase: VPBB_2420.
3) 3-Phospho-D-glyceroyl phosphate <=> D-Glyceraldehyde 3-phosphate. D-Glyceraldehyde 3-phosphate + Orthophosphate + NAD+ <=> 3-Phospho-D-glyceroyl phosphate + NADH + H+ (R01061, EC 1.2.1.12). Catalysed by glyceraldehyde 3-phosphate dehydrogenase (phosphorylating): VPBB_A1130.
4) D-Glyceraldehyde 3-phosphate <=> Glycerone phosphate (R01015, EC 5.3.1.1). Catalysed by triosephosphate isomerase (TIM): VPBB_0251.
5) D-Glyceraldehyde 3-phosphate + Glycerone phosphate <=> D-Fructose 1,6-bisphosphate. D-Fructose 1,6-bisphosphate <=> Glycerone phosphate + D-Glyceraldehyde 3-phosphate (R01068, EC 4.1.2.13). Catalysed by fructose-bisphosphate aldolase, class II: VPBB_2419.
6) D-Fructose 1,6-bisphosphate <=> D-Fructose 6-phosphate. D-Fructose 1,6-bisphosphate + H2O <=> D-Fructose 6-phosphate + Orthophosphate (R00762, EC 3.1.3.11). Catalysed by fructose-1,6-bisphosphatase II: VPBB_0257; fructose-1,6-bisphosphatase I: VPBB_0323.
7) D-Fructose 6-phosphate + D-Glyceraldehyde 3-phosphate <=> D-Erythrose 4-phosphate + D-Xylulose 5-phosphate. Reaction R01067 (VPBB_2425, VPBB_A1082), as in step 8 of module M00004.
8) D-Erythrose 4-phosphate + Glycerone phosphate <=> Sedoheptulose 1,7-bisphosphate. Sedoheptulose 1,7-bisphosphate <=> Glycerone phosphate + D-Erythrose 4-phosphate (R01829, EC 4.1.2.13). Catalysed by fructose-bisphosphate aldolase, class II: VPBB_2419.
9) From the product of step 7: D-Erythrose 4-phosphate + D-Fructose 6-phosphate <=> Sedoheptulose 7-phosphate + D-Glyceraldehyde 3-phosphate. Reaction R08575 (VPBB_A1081), as in step 7 of module M00004.
10) From the product of step 8: Sedoheptulose 1,7-bisphosphate <=> Sedoheptulose 7-phosphate. Reaction R01845. No gene is listed for this step.
11) Sedoheptulose 7-phosphate + D-Glyceraldehyde 3-phosphate <=> D-Ribose 5-phosphate + D-Xylulose 5-phosphate. Reaction R01641 (VPBB_2425, VPBB_A1082), as in step 6 of module M00004.
12) D-Ribose 5-phosphate <=> D-Ribulose 5-phosphate. Reaction R01056 (VPBB_2412), as in step 5 of module M00004.
13) From the product of step 11: D-Xylulose 5-phosphate <=> D-Ribulose 5-phosphate. Reaction R01529 (VPBB_2599), as in step 4 of module M00004.
14) D-Ribulose 5-phosphate <=> D-Ribulose 1,5-bisphosphate. ATP + D-Ribulose 5-phosphate <=> ADP + D-Ribulose 1,5-bisphosphate (R01523, EC 2.7.1.19). Catalysed by phosphoribulokinase: VPBB_2646.

[Reductive citrate cycle (Arnon-Buchanan cycle) (module M00173, partly present)]
1) Acetyl-CoA <=> Pyruvate. Reaction R01196 or R10866. No gene is listed for this step.
2) Pyruvate <=> Phosphoenolpyruvate. ATP + Pyruvate + H2O <=> AMP + Phosphoenolpyruvate + Orthophosphate (R00199, EC 2.7.9.2). Catalysed by pyruvate, water dikinase: VPBB_A0343.
3) Phosphoenolpyruvate <=> Oxaloacetate. Orthophosphate + Oxaloacetate <=> H2O + Phosphoenolpyruvate + CO2 (R00345, EC 4.1.1.31). Catalysed by phosphoenolpyruvate carboxylase: VPBB_2618.
4) Oxaloacetate <=> (S)-Malate. Reaction R00342 (VPBB_0334), as in step 8 of module M00982.
5) (S)-Malate <=> Fumarate. Reaction R01082 (VPBB_1725, VPBB_2722), as in step 7 of module M00982.
6) Fumarate <=> Succinate. Reaction R02164 (VPBB_0802, VPBB_0803, VPBB_0800, VPBB_0801, VPBB_2690, VPBB_2691, VPBB_2692, VPBB_2693), as in step 6 of module M00982.
7) Succinate <=> Succinyl-CoA. ATP + Succinate + CoA <=> ADP + Orthophosphate + Succinyl-CoA (R00405, EC 6.2.1.5). Catalysed by succinyl-CoA synthetase alpha subunit: VPBB_0807; succinyl-CoA synthetase beta subunit: VPBB_0806.
8) Succinyl-CoA <=> 2-Oxoglutarate. Reaction R01197. No gene is listed for this step.
9) 2-Oxoglutarate <=> Isocitrate. Isocitrate + NADP+ <=> 2-Oxoglutarate + CO2 + NADPH + H+ (R00267, EC 1.1.1.42). Catalysed by isocitrate dehydrogenase: VPBB_0962.
10) Isocitrate <=> cis-Aconitate. Isocitrate <=> cis-Aconitate + H2O (R01900, EC 4.2.1.3). Catalysed by aconitate hydratase 2 / 2-methylisocitrate dehydratase: VPBB_2321.
11) cis-Aconitate <=> Citrate. Citrate <=> cis-Aconitate + H2O (R01325, EC 4.2.1.3). Catalysed by aconitate hydratase 2 / 2-methylisocitrate dehydratase: VPBB_2321.
12) Citrate <=> (3S)-Citryl-CoA. Reaction R01322. No gene is listed for this step.
13) (3S)-Citryl-CoA <=> Oxaloacetate + Acetyl-CoA. Reaction R00354. No gene is listed for this step.

[Formaldehyde assimilation, serine pathway (module M00346, partly present)]
1) Glycine <=> L-Serine. 5,10-Methylenetetrahydrofolate + Glycine + H2O <=> Tetrahydrofolate + L-Serine (R00945, EC 2.1.2.1). Catalysed by glycine hydroxymethyltransferase: VPBB_0686, VPBB_A0750.
2) L-Serine <=> Hydroxypyruvate. L-Serine + Glyoxylate <=> Hydroxypyruvate + Glycine (R00588, EC 2.6.1.45). Catalysed by alanine-glyoxylate transaminase / serine-glyoxylate transaminase / serine-pyruvate transaminase: VPBB_2534.
3) Hydroxypyruvate <=> D-Glycerate. D-Glycerate + NAD+ <=> Hydroxypyruvate + NADH + H+ (R01388, EC 1.1.1.29). Catalysed by glycerate dehydrogenase: VPBB_2497.
4) D-Glycerate <=> 2-Phospho-D-glycerate. D-Glycerate + ATP <=> 2-Phospho-D-glycerate + ADP (R08572, EC 2.7.1.165). Catalysed by glycerate 2-kinase: VPBB_A0108.
5) 2-Phospho-D-glycerate <=> Phosphoenolpyruvate. 2-Phospho-D-glycerate <=> Phosphoenolpyruvate + H2O (R00658, EC 4.2.1.11). Catalysed by enolase 1/2/3: VPBB_2385.
6) Phosphoenolpyruvate <=> Oxaloacetate. Reaction R00345 (VPBB_2618), as in step 3 of module M00173.
7) Oxaloacetate <=> (S)-Malate. Reaction R00342 (VPBB_0334), as in step 8 of module M00982.
8) (S)-Malate <=> L-Malyl-CoA. Reaction R01256. No gene is listed for this step.
9) L-Malyl-CoA <=> Glyoxylate. Reaction R00473. No gene is listed for this step.
10) Glyoxylate <=> Glycine. Reaction R00588 (VPBB_2534), as in step 2 of module M00346.

[Lysine degradation, bacteria, L-lysine => succinate (module M00956, partly present)]
1) L-Lysine <=> Cadaverine. L-Lysine <=> Cadaverine + CO2 (R00462, EC 4.1.1.18). Catalysed by lysine decarboxylase: VPBB_2740.
2) Cadaverine <=> 5-Aminopentanal. Reaction R12214. No gene is listed for this step.
3) 5-Aminopentanal <=> 5-Aminopentanoate. Reaction R12215. No gene is listed for this step.
4) 5-Aminopentanoate <=> 5-Oxopentanoate. 5-Aminopentanoate + 2-Oxoglutarate <=> 5-Oxopentanoate + L-Glutamate (R02274, EC 2.6.1.48). Catalysed by 4-aminobutyrate aminotransferase / (S)-3-amino-2-methylpropionate transaminase / 5-aminovalerate transaminase: VPBB_1629.
5) 5-Oxopentanoate <=> Glutarate. 5-Oxopentanoate + NAD+ + H2O <=> Glutarate + NADH + H+ (R02401, EC 1.2.1.20). Catalysed by succinate-semialdehyde dehydrogenase / glutarate-semialdehyde dehydrogenase: VPBB_1630, VPBB_2450.
6) Glutarate + 2-Oxoglutarate <=> (S)-2-Hydroxyglutarate + Succinate. Reaction R12216. No gene is listed for this step.
7) (S)-2-Hydroxyglutarate <=> 2-Oxoglutarate. (S)-2-Hydroxyglutarate + Quinone <=> 2-Oxoglutarate + Hydroquinone (R12217, EC 1.1.5.13). Catalysed by (S)-2-hydroxyglutarate dehydrogenase: VPBB_A0176.

[Further reactions]
Acetyl-CoA <=> Malonyl-CoA. ATP + Acetyl-CoA + HCO3- <=> ADP + Orthophosphate + Malonyl-CoA (R00742, EC 6.4.1.2). Catalysed by acetyl-CoA carboxylase, biotin carboxylase subunit: VPBB_2730; acetyl-CoA carboxylase carboxyl transferase subunit beta: VPBB_2008, VPBB_A0735; acetyl-CoA carboxylase biotin carboxyl carrier protein: VPBB_2729.
3-Hydroxypropionyl-CoA <=> Propenoyl-CoA. 3-Hydroxypropionyl-CoA <=> Propenoyl-CoA + H2O (R03045, EC 4.2.1.17). Catalysed by 3-hydroxyacyl-CoA dehydrogenase / enoyl-CoA hydratase / 3-hydroxybutyryl-CoA epimerase: VPBB_2026; 3-hydroxyacyl-CoA dehydrogenase / enoyl-CoA hydratase / 3-hydroxybutyryl-CoA epimerase / enoyl-CoA isomerase: VPBB_0029.
Propenoyl-CoA <=> Propanoyl-CoA. Propanoyl-CoA + NADP+ <=> Propenoyl-CoA + NADPH + H+ (R00919, EC 1.3.1.-). Catalysed by acrylyl-CoA reductase (NADPH): VPBB_0027.
Crotonoyl-CoA <=> (S)-3-Hydroxybutanoyl-CoA. (S)-3-Hydroxybutanoyl-CoA <=> Crotonoyl-CoA + H2O (R03026, EC 4.2.1.17). Catalysed by 3-hydroxyacyl-CoA dehydrogenase / enoyl-CoA hydratase / 3-hydroxybutyryl-CoA epimerase: VPBB_2026; 3-hydroxyacyl-CoA dehydrogenase / enoyl-CoA hydratase / 3-hydroxybutyryl-CoA epimerase / enoyl-CoA isomerase: VPBB_0029.
(S)-3-Hydroxybutanoyl-CoA <=> Acetoacetyl-CoA. (S)-3-Hydroxybutanoyl-CoA + NAD+ <=> Acetoacetyl-CoA + NADH + H+ (R01975, EC 1.1.1.35). Catalysed by 3-hydroxyacyl-CoA dehydrogenase / enoyl-CoA hydratase / 3-hydroxybutyryl-CoA epimerase: VPBB_2026; 3-hydroxyacyl-CoA dehydrogenase / enoyl-CoA hydratase / 3-hydroxybutyryl-CoA epimerase / enoyl-CoA isomerase: VPBB_0029.
Acetoacetyl-CoA <=> Acetyl-CoA. 2 Acetyl-CoA <=> CoA + Acetoacetyl-CoA (R00238, EC 2.3.1.16, 2.3.1.9). Catalysed by acetyl-CoA C-acetyltransferase: VPBB_A0566, VPBB_A1026, VPBB_A1104; acetyl-CoA acyltransferase: VPBB_0028, VPBB_2027.
Acetaldehyde <=> Acetyl-CoA. Acetaldehyde + CoA + NAD+ <=> Acetyl-CoA + NADH + H+ (R00228, EC 1.2.1.10). Catalysed by acetaldehyde dehydrogenase / alcohol dehydrogenase: VPBB_1956.
Acetoacetyl-CoA <=> (R)-3-Hydroxybutanoyl-CoA. (R)-3-Hydroxybutanoyl-CoA + NADP+ <=> Acetoacetyl-CoA + NADPH + H+ (R01977, EC 1.1.1.36). Catalysed by acetoacetyl-CoA reductase: VPBB_A1105.
Oxaloacetate + Acetyl-CoA <=> Citrate. Citrate + CoA <=> Acetyl-CoA + H2O + Oxaloacetate (R00351, EC 2.3.3.1, 2.3.3.5). Catalysed by citrate synthase: VPBB_0799; 2-methylcitrate synthase: VPBB_1507.
Isocitrate <=> Oxalosuccinate. Isocitrate + NADP+ <=> Oxalosuccinate + NADPH + H+ (R01899, EC 1.1.1.42). Catalysed by isocitrate dehydrogenase: VPBB_0962.
Oxalosuccinate <=> 2-Oxoglutarate. Oxalosuccinate <=> 2-Oxoglutarate + CO2 (R00268, EC 1.1.1.42). Catalysed by isocitrate dehydrogenase: VPBB_0962.
2-Oxoglutarate <=> L-Glutamate. L-Glutamate + NADP+ + H2O <=> 2-Oxoglutarate + Ammonia + NADPH + H+ (R00248, EC 1.4.1.13). Catalysed by glutamate synthase (NADPH) large chain: VPBB_0461, VPBB_0463; glutamate synthase (NADPH) small chain: VPBB_0460, VPBB_0462, VPBB_1125.
L-Lysine <=> D-Lysine (R00460, EC 5.1.1.10). Catalysed by amino-acid racemase: VPBB_2698.
(R)-2-Hydroxyglutarate <=> 2-Oxoglutarate (R13036, EC 1.1.-.-). Catalysed by (R)-2-hydroxyglutarate dehydrogenase: VPBB_1194.
5-Carboxy-2-pentenoyl-CoA <=> (3S)-3-Hydroxyadipyl-CoA. 5-Carboxy-2-pentenoyl-CoA + H2O <=> (3S)-3-Hydroxyadipyl-CoA (R06942, EC 4.2.1.17). Catalysed by 3-hydroxyacyl-CoA dehydrogenase / enoyl-CoA hydratase / 3-hydroxybutyryl-CoA epimerase: VPBB_2026; 3-hydroxyacyl-CoA dehydrogenase / enoyl-CoA hydratase / 3-hydroxybutyryl-CoA epimerase / enoyl-CoA isomerase: VPBB_0029.
(3S)-3-Hydroxyadipyl-CoA <=> 3-Oxoadipyl-CoA. (3S)-3-Hydroxyadipyl-CoA + NAD+ <=> 3-Oxoadipyl-CoA + NADH + H+ (R06941, EC 1.1.1.35). Catalysed by 3-hydroxyacyl-CoA dehydrogenase / enoyl-CoA hydratase / 3-hydroxybutyryl-CoA epimerase: VPBB_2026; 3-hydroxyacyl-CoA dehydrogenase / enoyl-CoA hydratase / 3-hydroxybutyryl-CoA epimerase / enoyl-CoA isomerase: VPBB_0029.
3-Oxoadipyl-CoA <=> Succinyl-CoA. Succinyl-CoA + Acetyl-CoA <=> CoA + 3-Oxoadipyl-CoA (R00829, EC 2.3.1.16). Catalysed by acetyl-CoA acyltransferase: VPBB_0028, VPBB_2027.
Acetate <=> Acetyl-CoA. ATP + Acetate + CoA <=> AMP + Diphosphate + Acetyl-CoA (R00235, EC 6.2.1.1). Catalysed by acetyl-CoA synthetase: VPBB_2727.
Formate + Tetrahydrofolate <=> 10-Formyltetrahydrofolate. Tetrahydrofolate + Formate + ATP <=> ADP + Orthophosphate + 10-Formyltetrahydrofolate (R00943, EC 6.3.4.3). Catalysed by formate--tetrahydrofolate ligase: VPBB_A0780.
10-Formyltetrahydrofolate <=> 5,10-Methenyltetrahydrofolate. 5,10-Methenyltetrahydrofolate + H2O <=> 10-Formyltetrahydrofolate + H+ (R01655, EC 3.5.4.9). Catalysed by methylenetetrahydrofolate dehydrogenase (NADP+) / methenyltetrahydrofolate cyclohydrolase: VPBB_0833.
5,10-Methenyltetrahydrofolate <=> 5,10-Methylenetetrahydrofolate. 5,10-Methylenetetrahydrofolate + NADP+ <=> 5,10-Methenyltetrahydrofolate + NADPH (R01220, EC 1.5.1.5). Catalysed by methylenetetrahydrofolate dehydrogenase (NADP+) / methenyltetrahydrofolate cyclohydrolase: VPBB_0833.
5,10-Methylenetetrahydrofolate <=> 5-Methyltetrahydrofolate. 5-Methyltetrahydrofolate + NAD+ <=> 5,10-Methylenetetrahydrofolate + NADH + H+ (R07168, EC 1.5.1.54). Catalysed by methylenetetrahydrofolate reductase (NADH): VPBB_2620.
(2R)-3-Sulfolactate <=> 3-Sulfopyruvate. (2R)-3-Sulfolactate + NAD+ <=> 3-Sulfopyruvate + NADH + H+ (R07136, EC 1.1.1.37). Catalysed by malate dehydrogenase: VPBB_0334.
5-Carboxymethyl-2-hydroxymuconate <=> 5-Carboxy-2-oxohept-3-enedioate (R04379, EC 5.3.3.10). Catalysed by 5-carboxymethyl-2-hydroxymuconate isomerase: VPBB_0253.
Ascorbate <=> L-Ascorbate 6-phosphate. Protein N(pi)-phospho-L-histidine + Ascorbate <=> Protein histidine + L-Ascorbate 6-phosphate (R07671, EC 2.7.1.194). Catalysed by ascorbate PTS system EIIA or EIIAB component: VPBB_A0213; ascorbate PTS system EIIB component: VPBB_A0212; ascorbate PTS system EIIC component: VPBB_A0211.
L-Ribulose 5-phosphate <=> D-Xylulose 5-phosphate (R05850, EC 5.1.3.4). Catalysed by L-ribulose-5-phosphate 4-epimerase: VPBB_A1537.
2-Dehydro-3-deoxy-D-gluconate <=> 2-Dehydro-3-deoxy-6-phospho-D-gluconate. ATP + 2-Dehydro-3-deoxy-D-gluconate <=> ADP + 2-Dehydro-3-deoxy-6-phospho-D-gluconate (R01541, EC 2.7.1.45). Catalysed by 2-dehydro-3-deoxygluconokinase: VPBB_A0075.
3-Oxopropanoate <=> Acetyl-CoA. 3-Oxopropanoate + CoA + NAD+ <=> Acetyl-CoA + CO2 + NADH + H+ (R00705, EC 1.2.1.18, 1.2.1.27). Catalysed by malonate-semialdehyde dehydrogenase (acetylating) / methylmalonate-semialdehyde dehydrogenase: VPBB_A0567, VPBB_A1025.
3-Oxopropanoate <=> Acetyl-CoA. 3-Oxopropanoate + CoA + NADP+ <=> Acetyl-CoA + CO2 + NADPH + H+ (R00706, EC 1.2.1.18). Catalysed by malonate-semialdehyde dehydrogenase (acetylating) / methylmalonate-semialdehyde dehydrogenase: VPBB_A0567, VPBB_A1025.
D-Fructose 6-phosphate <=> D-Fructose 1,6-bisphosphate. ATP + D-Fructose 6-phosphate <=> ADP + D-Fructose 1,6-bisphosphate (R00756, EC 2.7.1.11). Catalysed by 6-phosphofructokinase 1: VPBB_2705.
Oxaloacetate <=> Phosphoenolpyruvate. ATP + Oxaloacetate <=> ADP + Phosphoenolpyruvate + CO2 (R00341, EC 4.1.1.49). Catalysed by phosphoenolpyruvate carboxykinase (ATP): VPBB_0119.
(S)-Malate <=> Pyruvate + CO2. (S)-Malate + NADP+ <=> Pyruvate + CO2 + NADPH + H+ (R00216, EC 1.1.1.40). Catalysed by malate dehydrogenase (oxaloacetate-decarboxylating)(NADP+): VPBB_2624.
Thiosulfate <=> Tetrathionate. 2 Thiosulfate + 2 Ferricytochrome c <=> Tetrathionate + 2 Ferrocytochrome c (R00029, EC 1.8.2.2). Catalysed by thiosulfate dehydrogenase: VPBB_1852.
Hydrogen sulfide <=> Sulfur. Hydrogen sulfide + 2 Ferricytochrome c <=> Sulfur + 2 Ferrocytochrome c + 2 H+ (R09499, EC 1.8.2.3). Catalysed by cytochrome subunit of sulfide dehydrogenase: VPBB_1145.
Acetaldehyde <=> Acetate. Acetaldehyde + NADP+ + H2O <=> Acetate + NADPH + H+ (R00711, EC 1.2.1.-). Catalysed by aldehyde dehydrogenase: VPBB_1562.
Glycolate <=> Glyoxylate. Glycolate + NAD+ <=> Glyoxylate + NADH + H+ (R00717, EC 1.1.1.29). Catalysed by glycerate dehydrogenase: VPBB_2497.
Fumarate + Acetoacetate <=> 4-Fumarylacetoacetate. Acetoacetate + Fumarate <=> 4-Fumarylacetoacetate + H2O (R01364, EC 3.7.1.2). Catalysed by fumarylacetoacetate (FAA) hydrolase: VPBB_1273.
(S)-Malate <=> Glyoxylate. (S)-Malate + CoA <=> Acetyl-CoA + H2O + Glyoxylate (R00472, EC 2.3.3.9). Catalysed by malate synthase: VPBB_0556.
Pyruvate <=> Phosphoenolpyruvate. ATP + Pyruvate <=> ADP + Phosphoenolpyruvate (R00200, EC 2.7.1.40). Catalysed by pyruvate kinase: VPBB_0364, VPBB_1875, VPBB_A0770.
Phosphonoacetaldehyde <=> Acetaldehyde. Phosphonoacetaldehyde + H2O <=> Acetaldehyde + Orthophosphate (R00747, EC 3.11.1.1). Catalysed by phosphonoacetaldehyde hydrolase: VPBB_A0215.
